Pathway: 2-Oxocarboxylic acid metabolism - Pandoraea faecigallinarum
KEGG pathway pfg01210
Organism: Pandoraea faecigallinarum (Prokaryotes > Bacteria > Betaproteobacteria > Pandoraea)
Genes are placed on KEGG's reference pathway by orthology. The organism may not use every step.
Class: Pathway map

Valine/isoleucine biosynthesis, pyruvate => valine / 2-oxobutanoate => isoleucine (module M00019, complete in this genome)
1. Pyruvate => (S)-2-Acetolactate. (S)-2-Acetolactate + CO2 <=> 2 Pyruvate (R00226, EC 2.2.1.6). Catalysed by acetolactate synthase I/II/III large subunit: AB870_00625, AB870_01930, AB870_17010; acetolactate synthase I/III small subunit: AB870_01925.
2. (S)-2-Acetolactate <=> 3-Hydroxy-3-methyl-2-oxobutanoic acid (R05071, EC 1.1.1.86). Catalysed by ketol-acid reductoisomerase: AB870_01920.
3. 3-Hydroxy-3-methyl-2-oxobutanoic acid => (R)-2,3-Dihydroxy-3-methylbutanoate. (R)-2,3-Dihydroxy-3-methylbutanoate + NADP+ <=> 3-Hydroxy-3-methyl-2-oxobutanoic acid + NADPH + H+ (R04440, EC 1.1.1.86). Catalysed by ketol-acid reductoisomerase: AB870_01920.
* Alternative to steps 2-3: (S)-2-Acetolactate => (R)-2,3-Dihydroxy-3-methylbutanoate. (R)-2,3-Dihydroxy-3-methylbutanoate + NADP+ <=> (S)-2-Acetolactate + NADPH + H+ (R04439, EC 1.1.1.86). Catalysed by ketol-acid reductoisomerase: AB870_01920.
4. (R)-2,3-Dihydroxy-3-methylbutanoate => 3-Methyl-2-oxobutanoic acid. (R)-2,3-Dihydroxy-3-methylbutanoate <=> 3-Methyl-2-oxobutanoic acid + H2O (R04441, EC 4.2.1.9). Catalysed by dihydroxy-acid dehydratase: AB870_02460, AB870_17280, AB870_17285.
5. 3-Methyl-2-oxobutanoic acid <=> L-Valine. L-Valine + 2-Oxoglutarate <=> 3-Methyl-2-oxobutanoic acid + L-Glutamate (R01214, EC 2.6.1.42). Catalysed by branched-chain amino acid aminotransferase: AB870_14495.
6. New starting compound: 2-Oxobutanoate => (S)-2-Aceto-2-hydroxybutanoate. Pyruvate + 2-Oxobutanoate <=> (S)-2-Aceto-2-hydroxybutanoate + CO2 (R08648, EC 2.2.1.6). Catalysed by acetolactate synthase I/II/III large subunit: AB870_00625, AB870_01930, AB870_17010; acetolactate synthase I/III small subunit: AB870_01925.
7. (S)-2-Aceto-2-hydroxybutanoate <=> (R)-3-Hydroxy-3-methyl-2-oxopentanoate (R05069, EC 1.1.1.86). Catalysed by ketol-acid reductoisomerase: AB870_01920.
8. (R)-3-Hydroxy-3-methyl-2-oxopentanoate => (R)-2,3-Dihydroxy-3-methylpentanoate. (R)-2,3-Dihydroxy-3-methylpentanoate + NADP+ <=> (R)-3-Hydroxy-3-methyl-2-oxopentanoate + NADPH + H+ (R05068, EC 1.1.1.86). Catalysed by ketol-acid reductoisomerase: AB870_01920.
9. (R)-2,3-Dihydroxy-3-methylpentanoate => (S)-3-Methyl-2-oxopentanoic acid. (R)-2,3-Dihydroxy-3-methylpentanoate <=> (S)-3-Methyl-2-oxopentanoic acid + H2O (R05070, EC 4.2.1.9). Catalysed by dihydroxy-acid dehydratase: AB870_02460, AB870_17280, AB870_17285.
10. (S)-3-Methyl-2-oxopentanoic acid <=> L-Isoleucine. L-Isoleucine + 2-Oxoglutarate <=> (S)-3-Methyl-2-oxopentanoic acid + L-Glutamate (R02199, EC 2.6.1.42). Catalysed by branched-chain amino acid aminotransferase: AB870_14495.

Citrate cycle, first carbon oxidation, oxaloacetate => 2-oxoglutarate (module M00010, complete in this genome)
1. Oxaloacetate + Acetyl-CoA => Citrate. Citrate + CoA <=> Acetyl-CoA + H2O + Oxaloacetate (R00351, EC 2.3.3.1, 2.3.3.5). Catalysed by citrate synthase: AB870_17985, AB870_19995, AB870_22340; 2-methylcitrate synthase: AB870_02400.
2. Citrate => Isocitrate. Citrate <=> cis-Aconitate + H2O (R01325, EC 4.2.1.3). Catalysed by aconitate hydratase: AB870_19950; aconitate hydratase 2 / 2-methylisocitrate dehydratase: AB870_02165. Then: Isocitrate <=> cis-Aconitate + H2O (R01900, EC 4.2.1.3). Catalysed by aconitate hydratase: AB870_19950; aconitate hydratase 2 / 2-methylisocitrate dehydratase: AB870_02165. Alternatively: Citrate <=> Isocitrate (R01324, EC 4.2.1.3). Catalysed by aconitate hydratase: AB870_19950; aconitate hydratase 2 / 2-methylisocitrate dehydratase: AB870_02165.
3. Isocitrate => 2-Oxoglutarate. Isocitrate + NADP+ <=> Oxalosuccinate + NADPH + H+ (R01899, EC 1.1.1.42). Catalysed by isocitrate dehydrogenase: AB870_03685, AB870_06365. Then: Oxalosuccinate <=> 2-Oxoglutarate + CO2 (R00268, EC 1.1.1.42). Catalysed by isocitrate dehydrogenase: AB870_03685, AB870_06365. Alternatively: Isocitrate + NADP+ <=> 2-Oxoglutarate + CO2 + NADPH + H+ (R00267, EC 1.1.1.42). Catalysed by isocitrate dehydrogenase: AB870_03685, AB870_06365.

Ornithine biosynthesis, glutamate => ornithine (module M00028, complete in this genome)
1. L-Glutamate => N-Acetyl-L-glutamate. Acetyl-CoA + L-Glutamate <=> CoA + N-Acetyl-L-glutamate (R00259, EC 2.3.1.1). Catalysed by glutamate N-acetyltransferase / amino-acid N-acetyltransferase: AB870_08515; amino-acid N-acetyltransferase: AB870_20990.
2. N-Acetyl-L-glutamate => N-Acetyl-L-glutamate 5-phosphate. ATP + N-Acetyl-L-glutamate <=> ADP + N-Acetyl-L-glutamate 5-phosphate (R02649, EC 2.7.2.8). Catalysed by acetylglutamate kinase: AB870_12585.
3. N-Acetyl-L-glutamate 5-phosphate => N-Acetyl-L-glutamate 5-semialdehyde. N-Acetyl-L-glutamate 5-semialdehyde + Orthophosphate + NADP+ <=> N-Acetyl-L-glutamate 5-phosphate + NADPH + H+ (R03443, EC 1.2.1.38). Catalysed by N-acetyl-gamma-glutamyl-phosphate reductase: AB870_15485, AB870_17965.
4. N-Acetyl-L-glutamate 5-semialdehyde => N-Acetylornithine. N-Acetylornithine + 2-Oxoglutarate <=> N-Acetyl-L-glutamate 5-semialdehyde + L-Glutamate (R02283, EC 2.6.1.11). Catalysed by acetylornithine/N-succinyldiaminopimelate aminotransferase: AB870_06170.
5. N-Acetylornithine => L-Ornithine. N-Acetylornithine + H2O <=> Acetate + L-Ornithine (R00669, EC 3.5.1.16). Catalysed by acetylornithine deacetylase: AB870_01160. Alternatively: N-Acetylornithine + L-Glutamate <=> L-Ornithine + N-Acetyl-L-glutamate (R02282, EC 2.3.1.35). Catalysed by glutamate N-acetyltransferase / amino-acid N-acetyltransferase: AB870_08515.

Leucine biosynthesis, 2-oxoisovalerate => 2-oxoisocaproate (module M00432, complete in this genome)
1. 3-Methyl-2-oxobutanoic acid + Acetyl-CoA => alpha-Isopropylmalate. alpha-Isopropylmalate + CoA <=> Acetyl-CoA + 3-Methyl-2-oxobutanoic acid + H2O (R01213, EC 2.3.3.13). Catalysed by 2-isopropylmalate synthase: AB870_01900, AB870_14900.
2. alpha-Isopropylmalate => (2R,3S)-3-Isopropylmalate. alpha-Isopropylmalate <=> 2-Isopropylmaleate + H2O (R03968, EC 4.2.1.33). Catalysed by 3-isopropylmalate/(R)-2-methylmalate dehydratase large subunit: AB870_03970, AB870_19255, AB870_20000; 3-isopropylmalate/(R)-2-methylmalate dehydratase small subunit: AB870_20010. Then: (2R,3S)-3-Isopropylmalate <=> 2-Isopropylmaleate + H2O (R04001, EC 4.2.1.33). Catalysed by 3-isopropylmalate/(R)-2-methylmalate dehydratase large subunit: AB870_03970, AB870_19255, AB870_20000; 3-isopropylmalate/(R)-2-methylmalate dehydratase small subunit: AB870_20010.
3. (2R,3S)-3-Isopropylmalate => 4-Methyl-2-oxopentanoate. (2R,3S)-3-Isopropylmalate + NAD+ <=> (2S)-2-Isopropyl-3-oxosuccinate + NADH + H+ (R04426, EC 1.1.1.85). Catalysed by 3-isopropylmalate dehydrogenase: AB870_20015. Then: 4-Methyl-2-oxopentanoate + CO2 <=> (2S)-2-Isopropyl-3-oxosuccinate (R01652). Non-enzymatic.

Isoleucine biosynthesis, pyruvate => 2-oxobutanoate (module M00535, partly present)
1. Pyruvate => (R)-2-Methylmalate. Reaction R07399. No gene is listed for this step.
2. (R)-2-Methylmalate => 2-Methylmaleate. (R)-2-Methylmalate <=> 2-Methylmaleate + H2O (R03896, EC 4.2.1.35). Catalysed by 3-isopropylmalate/(R)-2-methylmalate dehydratase large subunit: AB870_03970, AB870_19255, AB870_20000; 3-isopropylmalate/(R)-2-methylmalate dehydratase small subunit: AB870_20010.
3. 2-Methylmaleate => D-erythro-3-Methylmalate. 2-Methylmaleate + H2O <=> D-erythro-3-Methylmalate (R03898, EC 4.2.1.35). Catalysed by 3-isopropylmalate/(R)-2-methylmalate dehydratase large subunit: AB870_03970, AB870_19255, AB870_20000; 3-isopropylmalate/(R)-2-methylmalate dehydratase small subunit: AB870_20010.
4. D-erythro-3-Methylmalate => 2-Oxobutanoate. 2-Oxobutanoate + CO2 + NADH + H+ <=> D-erythro-3-Methylmalate + NAD+ (R00994, EC 1.1.1.85). Catalysed by 3-isopropylmalate dehydrogenase: AB870_20015.

Further reactions
* L-Aspartate => 4-Phospho-L-aspartate. ATP + L-Aspartate <=> ADP + 4-Phospho-L-aspartate (R00480, EC 2.7.2.4). Catalysed by aspartate kinase: AB870_20195.
* 4-Phospho-L-aspartate => L-Aspartate 4-semialdehyde. L-Aspartate 4-semialdehyde + Orthophosphate + NADP+ <=> 4-Phospho-L-aspartate + NADPH + H+ (R02291, EC 1.2.1.11). Catalysed by aspartate-semialdehyde dehydrogenase: AB870_20020.
* 2-Oxoglutarate <=> L-Glutamate. L-Alanine + 2-Oxoglutarate <=> Pyruvate + L-Glutamate (R00258, EC 2.6.1.2). Catalysed by alanine-synthesizing transaminase: AB870_21275.
* 2-Oxoglutarate => Succinyl-CoA. 2-Oxoglutarate + CoA + NAD+ <=> Succinyl-CoA + CO2 + NADH + H+ (R08549, EC 1.2.1.105). Catalysed by 2-oxoglutarate dehydrogenase E1 component: AB870_01435; dihydrolipoyl dehydrogenase: AB870_01425, AB870_20515; 2-oxoglutarate dehydrogenase E2 component (dihydrolipoamide succinyltransferase): AB870_01430.
* 2-Oxoadipate => Glutaryl-CoA. 2-Oxoadipate + CoA + NAD+ <=> Glutaryl-CoA + CO2 + NADH + H+ (R01933, EC 1.2.1.-). Catalysed by dihydrolipoyl dehydrogenase: AB870_01425, AB870_20515; 2-oxoglutarate dehydrogenase E2 component (dihydrolipoamide succinyltransferase): AB870_01430.
* 2-Oxoadipate <=> L-2-Aminoadipate. L-2-Aminoadipate + 2-Oxoglutarate <=> 2-Oxoadipate + L-Glutamate (R01939, EC 2.6.1.39). Catalysed by 2-aminoadipate transaminase: AB870_14470, AB870_16525, AB870_19370.
* Pyruvate => Acetyl-CoA. Pyruvate + CoA + NAD+ <=> Acetyl-CoA + CO2 + NADH + H+ (R00209, EC 1.2.1.104). Catalysed by pyruvate dehydrogenase E1 component: AB870_07560, AB870_20500; dihydrolipoyl dehydrogenase: AB870_01425, AB870_20515; pyruvate dehydrogenase E2 component (dihydrolipoyllysine-residue acetyltransferase): AB870_20505.
* 3-Methyl-2-oxobutanoic acid => 2-Methylpropanoyl-CoA. 3-Methyl-2-oxobutanoic acid + CoA + NAD+ <=> 2-Methylpropanoyl-CoA + CO2 + NADH + H+ (R01210, EC 1.2.1.25). Catalysed by dihydrolipoyl dehydrogenase: AB870_01425, AB870_20515.
* 2-Oxobutanoate <=> (S)-2-Aminobutanoate. (S)-2-Aminobutanoate + 2-Oxoglutarate <=> 2-Oxobutanoate + L-Glutamate (R10991, EC 2.6.1.42). Catalysed by branched-chain amino acid aminotransferase: AB870_14495.
* (S)-3-Methyl-2-oxopentanoic acid => (S)-2-Methylbutanoyl-CoA. (S)-3-Methyl-2-oxopentanoic acid + CoA + NAD+ <=> (S)-2-Methylbutanoyl-CoA + CO2 + NADH + H+ (R03171, EC 1.2.1.25). Catalysed by dihydrolipoyl dehydrogenase: AB870_01425, AB870_20515.
* alpha-Isopropylmalate => (2R,3S)-3-Isopropylmalate. (2R,3S)-3-Isopropylmalate <=> alpha-Isopropylmalate (R10170, EC 4.2.1.33). Catalysed by 3-isopropylmalate/(R)-2-methylmalate dehydratase large subunit: AB870_03970, AB870_19255, AB870_20000; 3-isopropylmalate/(R)-2-methylmalate dehydratase small subunit: AB870_20010.
* (2R,3S)-3-Isopropylmalate => 4-Methyl-2-oxopentanoate. (2R,3S)-3-Isopropylmalate + NAD+ <=> 4-Methyl-2-oxopentanoate + CO2 + NADH + H+ (R10052, EC 1.1.1.85). Catalysed by 3-isopropylmalate dehydrogenase: AB870_20015.
* 4-Methyl-2-oxopentanoate <=> L-Leucine. L-Leucine + 2-Oxoglutarate <=> 4-Methyl-2-oxopentanoate + L-Glutamate (R01090, EC 2.6.1.42). Catalysed by branched-chain amino acid aminotransferase: AB870_14495.
* 4-Methyl-2-oxopentanoate => 3-Methylbutanoyl-CoA. 4-Methyl-2-oxopentanoate + CoA + NAD+ <=> 3-Methylbutanoyl-CoA + CO2 + NADH + H+ (R01651, EC 1.2.1.25). Catalysed by dihydrolipoyl dehydrogenase: AB870_01425, AB870_20515.
* L-Alanine <=> Pyruvate. L-Alanine + Glyoxylate <=> Pyruvate + Glycine (R00369, EC 2.6.1.44, 2.6.1.-). Catalysed by alanine-glyoxylate transaminase / serine-glyoxylate transaminase / serine-pyruvate transaminase: AB870_04535; 2-aminoadipate transaminase: AB870_14470, AB870_16525, AB870_19370.
* 2-(2'-Methylthio)ethylmalic acid <=> 3-(2'-Methylthio)ethylmalic acid (R08620, EC 4.2.1.170). Catalysed by 3-isopropylmalate/(R)-2-methylmalate dehydratase large subunit: AB870_03970, AB870_19255, AB870_20000.
* Links 2-Oxo-5-methylthiopentanoic acid and Homomethionine. 2-Oxo-5-methylthiopentanoic acid + L-Amino acid <=> Homomethionine + 2-Oxo acid (R08622, EC 2.6.1.-). Catalysed by branched-chain amino acid aminotransferase: AB870_14495.
* 2-(3'-Methylthio)propylmalic acid <=> 3-(3'-Methylthio)propylmalic acid (R08624, EC 4.2.1.170). Catalysed by 3-isopropylmalate/(R)-2-methylmalate dehydratase large subunit: AB870_03970, AB870_19255, AB870_20000.
* Links 2-Oxo-6-methylthiohexanoic acid and Dihomomethionine. 2-Oxo-6-methylthiohexanoic acid + L-Amino acid <=> Dihomomethionine + 2-Oxo acid (R08626, EC 2.6.1.-). Catalysed by branched-chain amino acid aminotransferase: AB870_14495.
* 2-(4'-Methylthio)butylmalic acid <=> 3-(4'-Methylthio)butylmalic acid (R08628, EC 4.2.1.170). Catalysed by 3-isopropylmalate/(R)-2-methylmalate dehydratase large subunit: AB870_03970, AB870_19255, AB870_20000.
* 2-(5'-Methylthio)pentylmalic acid <=> 3-(5'-Methylthio)pentylmalic acid (R08634, EC 4.2.1.170). Catalysed by 3-isopropylmalate/(R)-2-methylmalate dehydratase large subunit: AB870_03970, AB870_19255, AB870_20000.
* 2-(6'-Methylthio)hexylmalic acid <=> 3-(6'-Methylthio)hexylmalic acid (R08641, EC 4.2.1.170). Catalysed by 3-isopropylmalate/(R)-2-methylmalate dehydratase large subunit: AB870_03970, AB870_19255, AB870_20000.
* 2-(7'-Methylthio)heptylmalic acid <=> 3-(7'-Methylthio)heptylmalic acid (R08645, EC 4.2.1.170). Catalysed by 3-isopropylmalate/(R)-2-methylmalate dehydratase large subunit: AB870_03970, AB870_19255, AB870_20000.

Modules complete in this genome
* Valine/isoleucine biosynthesis, pyruvate => valine / 2-oxobutanoate => isoleucine (M00019)
* Ornithine biosynthesis, glutamate => ornithine (M00028)
* Citrate cycle, first carbon oxidation, oxaloacetate => 2-oxoglutarate (M00010)
* Citrate cycle, second carbon oxidation, 2-oxoglutarate => oxaloacetate (M00011)
* Leucine biosynthesis, 2-oxoisovalerate => 2-oxoisocaproate (M00432)
* Pyruvate oxidation, pyruvate => acetyl-CoA (M00307)
